One subsystem of AGORA2 Lachnobacterium bovis DSM 14045, a genome-scale metabolic model of Lachnobacterium bovis DSM 14045, version 2.01: 4 reactions and 3 genes.
Reactions are grouped by the subsystem they have in other AGORA2 strains.

1. L,L-diaminopimelate aminotransferase, EC 2.6.1.83
   LL-2,6-Diaminoheptanedioate + 2-Oxoglutarate ⇌ L-glutamate + Water + proton + 2,3,4,5-Tetrahydrodipicolinate  (cytoplasm)
   Genes: BLV79_RS07330

2. diaminopimelate epimerase, EC 5.1.1.7
   LL-2,6-Diaminoheptanedioate ⇌ meso-2,6-Diaminoheptanedioate  (cytoplasm)
   Genes: BLV79_RS04365

3. diaminopimelate decarboxylase, EC 4.1.1.20
   meso-2,6-Diaminoheptanedioate + proton → Carbon dioxide + L-lysine  (cytoplasm)
   Genes: BLV79_RS10320

4. L-2-Amino-6-oxopimelate conversion to 2,3,4,5-Tetrahydrodipicolinate (spontaneous)
   L-2-Amino-6-oxopimelate → Water + proton + 2,3,4,5-Tetrahydrodipicolinate  (cytoplasm)

Genes: BLV79_RS07330, BLV79_RS10320, BLV79_RS04365

Subsystem: Lysine metabolism